One subsystem of AGORA2 Escherichia coli KTE8, a genome-scale metabolic model of Escherichia coli KTE8, version 2.01: 1136 reactions (part 3 of 5).

445. Dextrorphan O-Glucuronide diffusion extracellular to periplasm
   Dextrorphan O-Glucuronide [extracellular space] ⇌ Dextrorphan O-Glucuronide [periplasm]

446. Glucuronate transport in via proton symport Dextrorphan O-Glucuronide, periplasmatic
   Dextrorphan O-Glucuronide [periplasm] + H+ [periplasm] → Dextrorphan O-Glucuronide [cytosol] + H+ [cytosol]

447. beta-glucuronidase reaction product export Dextrorphan, periplasmatic
   Dextrorphan [cytosol] → Dextrorphan [periplasm]

448. Dextrorphan diffusion extracellular to periplasm
   Dextrorphan [extracellular space] ⇌ Dextrorphan [periplasm]

449. Efavirenz Glucuronide diffusion extracellular to periplasm
   Efavirenz Glucuronide [extracellular space] ⇌ Efavirenz Glucuronide [periplasm]

450. Glucuronate transport in via proton symport Efavirenz Glucuronide, periplasmatic
   Efavirenz Glucuronide [periplasm] + H+ [periplasm] → Efavirenz Glucuronide [cytosol] + H+ [cytosol]

451. beta-glucuronidase reaction product export Efavirenz, periplasmatic
   Efavirenz [cytosol] → Efavirenz [periplasm]

452. Efavirenz diffusion extracellular to periplasm
   Efavirenz [extracellular space] ⇌ Efavirenz [periplasm]

453. Eltrombopag Glucuronide (M2) diffusion extracellular to periplasm
   Eltrombopag Glucuronide (M2) [extracellular space] ⇌ Eltrombopag Glucuronide (M2) [periplasm]

454. Glucuronate transport in via proton symport Eltrombopag Glucuronide (M2), periplasmatic
   Eltrombopag Glucuronide (M2) [periplasm] + H+ [periplasm] → Eltrombopag Glucuronide (M2) [cytosol] + H+ [cytosol]

455. Eltrombopag M3 (Glucuronide Conjugate) diffusion extracellular to periplasm
   Eltrombopag M3 (Glucuronide Conjugate) [extracellular space] ⇌ Eltrombopag M3 (Glucuronide Conjugate) [periplasm]

456. Glucuronate transport in via proton symport Eltrombopag M3 (Glucuronide Conjugate), periplasmatic
   Eltrombopag M3 (Glucuronide Conjugate) [periplasm] + H+ [periplasm] → Eltrombopag M3 (Glucuronide Conjugate) [cytosol] + H+ [cytosol]

457. Eltrombopag M4 (Glucuronide Conjugate) diffusion extracellular to periplasm
   Eltrombopag M4 (Glucuronide Conjugate) [extracellular space] ⇌ Eltrombopag M4 (Glucuronide Conjugate) [periplasm]

458. Glucuronate transport in via proton symport Eltrombopag M4 (Glucuronide Conjugate), periplasmatic
   Eltrombopag M4 (Glucuronide Conjugate) [periplasm] + H+ [periplasm] → Eltrombopag M4 (Glucuronide Conjugate) [cytosol] + H+ [cytosol]

459. beta-glucuronidase reaction product export Eltrombopag, periplasmatic
   Eltrombopag [cytosol] → Eltrombopag [periplasm]

460. Eltrombopag diffusion extracellular to periplasm
   Eltrombopag [extracellular space] ⇌ Eltrombopag [periplasm]

461. 17beta-estradiol 3-glucosiduronic acid diffusion extracellular to periplasm
   17beta-estradiol 3-glucosiduronic acid [extracellular space] ⇌ 17beta-estradiol 3-glucosiduronic acid [periplasm]

462. Glucuronate transport in via proton symport estradiol-17-glucuronide, periplasmatic
   17beta-estradiol 3-glucosiduronic acid [periplasm] + H+ [periplasm] → 17beta-estradiol 3-glucosiduronic acid [cytosol] + H+ [cytosol]

463. beta-glucuronidase reaction product export estradiol, periplasmatic
   Estradiol c [cytosol] → Estradiol c [periplasm]

464. estradiol diffusion extracellular to periplasm
   Estradiol c [extracellular space] ⇌ Estradiol c [periplasm]

465. 16-Glucuronide-estriol diffusion extracellular to periplasm
   16-Glucuronide-estriol [extracellular space] ⇌ 16-Glucuronide-estriol [periplasm]

466. Glucuronate transport in via proton symport estriol-16-glucuronide, periplasmatic
   16-Glucuronide-estriol [periplasm] + H+ [periplasm] → 16-Glucuronide-estriol [cytosol] + H+ [cytosol]

467. beta-glucuronidase reaction product export estriol, periplasmatic
   Estriol c [cytosol] → Estriol c [periplasm]

468. estriol diffusion extracellular to periplasm
   Estriol c [extracellular space] ⇌ Estriol c [periplasm]

469. estrone 3-glucosiduronic acid diffusion extracellular to periplasm
   estrone 3-glucosiduronic acid [extracellular space] ⇌ estrone 3-glucosiduronic acid [periplasm]

470. Glucuronate transport in via proton symport Estrone-3-glucuronide, periplasmatic
   estrone 3-glucosiduronic acid [periplasm] + H+ [periplasm] → estrone 3-glucosiduronic acid [cytosol] + H+ [cytosol]

471. estrone diffusion extracellular to periplasm
   Estrone cytosol [extracellular space] ⇌ Estrone cytosol [periplasm]

472. beta-glucuronidase reaction product export estrone, periplasmatic
   Estrone cytosol [cytosol] → Estrone cytosol [periplasm]

473. etha[c] diffusion extracellular to periplasm
   Ethanolamine [extracellular space] ⇌ Ethanolamine [periplasm]

474. Ethanolamine transport in via proton symport, periplasmatic
   Ethanolamine [periplasm] + H+ [periplasm] → Ethanolamine [cytosol] + H+ [cytosol]

475. ethanesulfonate diffusion extracellular to periplasm
   ethanesulfonate [extracellular space] ⇌ ethanesulfonate [periplasm]

476. ethanesulfonate transport via ABC system, periplasmatic
   ATP [cytosol] + ethanesulfonate [periplasm] + H2O [cytosol] → ADP [cytosol] + ethanesulfonate [cytosol] + H+ [cytosol] + phosphate [cytosol]

477. ethanol diffusion extracellular to periplasm
   Ethanol [extracellular space] ⇌ Ethanol [periplasm]

478. ethanol reversible transport via proton symport, periplasmatic
   Ethanol [periplasm] + H+ [periplasm] ⇌ Ethanol [cytosol] + H+ [cytosol]

479. Ezetimibe Glucuronide diffusion extracellular to periplasm
   Ezetimibe Glucuronide [extracellular space] ⇌ Ezetimibe Glucuronide [periplasm]

480. Glucuronate transport in via proton symport Ezetimibe Glucuronide, periplasmatic
   Ezetimibe Glucuronide [periplasm] + H+ [periplasm] → Ezetimibe Glucuronide [cytosol] + H+ [cytosol]

481. beta-glucuronidase reaction product export Ezetimibe, periplasmatic
   Ezetimibe [cytosol] → Ezetimibe [periplasm]

482. Ezetimibe diffusion extracellular to periplasm
   Ezetimibe [extracellular space] ⇌ Ezetimibe [periplasm]

483. formaldehyde diffusion extracellular to periplasm
   formaldehyde [extracellular space] ⇌ formaldehyde [periplasm]

484. Free Diffusion, periplasmatic
   formaldehyde [periplasm] ⇌ formaldehyde [cytosol]

485. 5-Fluorocytosine diffusion extracellular to periplasm
   5-Fluorocytosine [extracellular space] ⇌ 5-Fluorocytosine [periplasm]

486. 5-fluorocytosine transport via Faciliated Diffusion, periplasmatic
   5-Fluorocytosine [periplasm] ⇌ 5-Fluorocytosine [cytosol]

487. Fe2+ diffusion extracellular to periplasm
   Fe2+ [extracellular space] ⇌ Fe2+ [periplasm]

488. iron (II) transport via ABC system, periplasmatic
   ATP [cytosol] + Fe2+ [periplasm] + H2O [cytosol] → ADP [cytosol] + Fe2+ [cytosol] + H+ [cytosol] + phosphate [cytosol]

489. Fe3+ diffusion extracellular to periplasm
   Fe3+ [extracellular space] ⇌ Fe3+ [periplasm]

490. iron (III) transport via ABC system, periplasmatic, EC 3.6.3.30
   ATP [cytosol] + Fe3+ [periplasm] + H2O [cytosol] → ADP [cytosol] + Fe3+ [cytosol] + H+ [cytosol] + phosphate [cytosol]

491. iron III transport, periplasmatic
   Fe3+ [periplasm] → Fe3+ [cytosol]

492. Ferrichrome diffusion extracellular to periplasm
   Ferrichrome [extracellular space] ⇌ Ferrichrome [periplasm]

493. Ferrichrome transport via ABC module, periplasmatic, EC 3.6.3.34
   ATP [cytosol] + Ferrichrome [periplasm] + H2O [cytosol] → ADP [cytosol] + Ferrichrome [cytosol] + H+ [cytosol] + phosphate [cytosol]

494. Folate secretion, periplasmatic
   Folate [cytosol] → Folate [periplasm]

495. Folate diffusion extracellular to periplasm
   Folate [extracellular space] ⇌ Folate [periplasm]

496. Formate diffusion extracellular to periplasm
   Formate [extracellular space] ⇌ Formate [periplasm]

497. formate transport via diffusion, periplasmatic
   Formate [periplasm] ⇌ Formate [cytosol]

498. D-Fructuronate diffusion extracellular to periplasm
   D-Fructuronate [extracellular space] ⇌ D-Fructuronate [periplasm]

499. D-fructuronate transport via proton symport, reversible, periplasmatic
   D-Fructuronate [periplasm] + H+ [periplasm] ⇌ D-Fructuronate [cytosol] + H+ [cytosol]

500. D-Fructose diffusion extracellular to periplasm
   D-Fructose [extracellular space] ⇌ D-Fructose [periplasm]

501. D-fructose transport via PEP:Pyr PTS, periplasmatic
   D-Fructose [periplasm] + Phosphoenolpyruvate [cytosol] → D-Fructose 1-phosphate [cytosol] + Pyruvate [cytosol]

502. L-Fucose 1-phosphate diffusion extracellular to periplasm
   L-Fucose 1-phosphate [extracellular space] ⇌ L-Fucose 1-phosphate [periplasm]

503. Fucose 1-phosphate transport via phosphate antiport, periplasmatic
   L-Fucose 1-phosphate [periplasm] + 2 phosphate [cytosol] ⇌ L-Fucose 1-phosphate [cytosol] + 2 phosphate [periplasm]

504. Fumarate diffusion extracellular to periplasm
   Fumarate [extracellular space] ⇌ Fumarate [periplasm]

505. Fumarate transport via proton symport (2 H), periplasmatic
   Fumarate [periplasm] + 2 H+ [periplasm] → Fumarate [cytosol] + 2 H+ [cytosol]

506. Fumarate transport via diffusion, periplasmatic
   Fumarate [cytosol] ⇌ Fumarate [periplasm]

507. fumarate irreversible transport via symport, periplasmatic
   Fumarate [periplasm] + H+ [periplasm] → Fumarate [cytosol] + H+ [cytosol]

508. fluvstatin-glucuronide diffusion extracellular to periplasm
   fluvstatin-glucuronide [extracellular space] ⇌ fluvstatin-glucuronide [periplasm]

509. Glucuronate transport in via proton symport fluvstatin-glucuronide, periplasmatic
   fluvstatin-glucuronide [periplasm] + H+ [periplasm] → fluvstatin-glucuronide [cytosol] + H+ [cytosol]

510. des-isopropyl-dihydro-fluvastatin-tetranor-glucuronide diffusion extracellular to periplasm
   des-isopropyl-dihydro-fluvastatin-tetranor-glucuronide [extracellular space] ⇌ des-isopropyl-dihydro-fluvastatin-tetranor-glucuronide [periplasm]

511. Glucuronate transport in via proton symport des-isopropyl-dihydro-fluvastatin-tetranor-glucuronide, periplasmatic
   des-isopropyl-dihydro-fluvastatin-tetranor-glucuronide [periplasm] + H+ [periplasm] → des-isopropyl-dihydro-fluvastatin-tetranor-glucuronide [cytosol] + H+ [cytosol]

512. beta-glucuronidase reaction product export des-isopropyl-dihydro-fluvastatin-tetranor, periplasmatic
   des-isopropyl-dihydro-fluvastatin-tetranor [cytosol] → des-isopropyl-dihydro-fluvastatin-tetranor [periplasm]

513. des-isopropyl-dihydro-fluvastatin-tetranor diffusion extracellular to periplasm
   des-isopropyl-dihydro-fluvastatin-tetranor [extracellular space] ⇌ des-isopropyl-dihydro-fluvastatin-tetranor [periplasm]

514. beta-glucuronidase reaction product export fluvastatin, periplasmatic
   fluvastatin [cytosol] → fluvastatin [periplasm]

515. fluvastatin diffusion extracellular to periplasm
   fluvastatin [extracellular space] ⇌ fluvastatin [periplasm]

516. D-Glucose 6-phosphate diffusion extracellular to periplasm
   D-Glucose 6-phosphate [extracellular space] ⇌ D-Glucose 6-phosphate [periplasm]

517. Glucose-6-phosphate transport via phosphate antiport, periplasmatic
   D-Glucose 6-phosphate [periplasm] + 2 phosphate [cytosol] → D-Glucose 6-phosphate [cytosol] + 2 phosphate [periplasm]

518. D-Galactonate diffusion extracellular to periplasm
   D-Galactonate [extracellular space] ⇌ D-Galactonate [periplasm]

519. D-galactonate transport via proton symport, reversible, periplasmatic
   D-Galactonate [periplasm] + H+ [periplasm] ⇌ D-Galactonate [cytosol] + H+ [cytosol]

520. D-Galactarate diffusion extracellular to periplasm
   D-Galactarate [extracellular space] ⇌ D-Galactarate [periplasm]

521. galactarate transport in via proton symport, periplasmatic
   D-Galactarate [periplasm] + H+ [periplasm] ⇌ D-Galactarate [cytosol] + H+ [cytosol]

522. galactitol diffusion extracellular to periplasm
   galactitol [extracellular space] ⇌ galactitol [periplasm]

523. Galactitol transport via PEP:Pyr PTS, periplasmatic
   galactitol [periplasm] + Phosphoenolpyruvate [cytosol] → Galactitol 1-phosphate [cytosol] + Pyruvate [cytosol]

524. galacturonate transport in via proton symport, periplasmatic
   D-Galacturonate [cytosol] + H+ [cytosol] ⇌ D-Galacturonate [periplasm] + H+ [periplasm]

525. D-Galacturonate diffusion extracellular to periplasm
   D-Galacturonate [extracellular space] ⇌ D-Galacturonate [periplasm]

526. D-Galactose diffusion extracellular to periplasm
   D-Galactose [extracellular space] ⇌ D-Galactose [periplasm]

527. D-galactose transport via ABC system, periplasmatic, EC 3.6.3.17
   ATP [cytosol] + D-Galactose [periplasm] + H2O [cytosol] → ADP [cytosol] + D-Galactose [cytosol] + H+ [cytosol] + phosphate [cytosol]

528. Galactose Transport (Uniport), periplasmatic
   D-Galactose [periplasm] ⇌ D-Galactose [cytosol]

529. D-Galactose Transport via Proton Symport, periplasmatic
   D-Galactose [periplasm] + 2 H+ [periplasm] → D-Galactose [cytosol] + 2 H+ [cytosol]

530. D-Glucosamine diffusion extracellular to periplasm
   D-Glucosamine [extracellular space] ⇌ D-Glucosamine [periplasm]

531. D-glucosamine transport via PEP:Pyr PTS, periplasmatic
   D-Glucosamine [periplasm] + Phosphoenolpyruvate [cytosol] → D-Glucosamine 6-phosphate [cytosol] + Pyruvate [cytosol]

532. gamma-butyrobetaine transport, periplasmatic
   gamma-butyrobetaine [cytosol] → gamma-butyrobetaine [periplasm]

533. Glycocholate diffusion extracellular to periplasm
   glycocholate [extracellular space] ⇌ glycocholate [periplasm]

534. glucuronide-conjugate of 3-methoxy-acetaminophen diffusion extracellular to periplasm
   glucuronide-conjugate of 3-methoxy-acetaminophen [extracellular space] ⇌ glucuronide-conjugate of 3-methoxy-acetaminophen [periplasm]

535. Glucuronate transport in via proton symport glucuronide-conjugate of 3-methoxy-acetaminophen, periplasmatic
   glucuronide-conjugate of 3-methoxy-acetaminophen [periplasm] + H+ [periplasm] → glucuronide-conjugate of 3-methoxy-acetaminophen [cytosol] + H+ [cytosol]

536. D-gluconate diffusion extracellular to periplasm
   D-gluconate [extracellular space] ⇌ D-gluconate [periplasm]

537. D-gluconate transport via proton symport, reversible, periplasmatic
   D-gluconate [periplasm] + H+ [periplasm] ⇌ D-gluconate [cytosol] + H+ [cytosol]

538. D-glucarate(2-) diffusion extracellular to periplasm
   D-glucarate(2-) [extracellular space] ⇌ D-glucarate(2-) [periplasm]

539. glucarate transport in via proton symport, periplasmatic
   D-glucarate(2-) [periplasm] + H+ [periplasm] ⇌ D-glucarate(2-) [cytosol] + H+ [cytosol]

540. D-glucuronate diffusion extracellular to periplasm
   D-glucuronate [extracellular space] ⇌ D-glucuronate [periplasm]

541. glucuronate transport in via proton symport, periplasmatic
   D-glucuronate [periplasm] + H+ [periplasm] ⇌ D-glucuronate [cytosol] + H+ [cytosol]

542. D-glucose diffusion extracellular to periplasm
   D-glucose [extracellular space] ⇌ D-glucose [periplasm]

543. D-glucose transport via ABC system, periplasmatic, EC 3.6.3.17
   ATP [cytosol] + D-glucose [periplasm] + H2O [cytosol] → ADP [cytosol] + D-glucose [cytosol] + H+ [cytosol] + phosphate [cytosol]

544. D-glucose transport via PEP:Pyr PTS, periplasmatic
   D-glucose [periplasm] + Phosphoenolpyruvate [cytosol] → D-Glucose 6-phosphate [cytosol] + Pyruvate [cytosol]

545. D-glucose transport in via proton symport, periplasmatic
   D-glucose [periplasm] + H+ [periplasm] → D-glucose [cytosol] + H+ [cytosol]

546. L-glutamine diffusion extracellular to periplasm
   L-glutamine [extracellular space] ⇌ L-glutamine [periplasm]

547. L-glutamine transport via ABC system, periplasmatic, EC 3.6.3.21
   ATP [cytosol] + L-glutamine [periplasm] + H2O [cytosol] → ADP [cytosol] + L-glutamine [cytosol] + H+ [cytosol] + phosphate [cytosol]

548. L-glutamine reversible transport via proton symport, periplasmatic
   L-glutamine [periplasm] + H+ [periplasm] ⇌ L-glutamine [cytosol] + H+ [cytosol]

549. Galantamine Glucuronide diffusion extracellular to periplasm
   Galantamine Glucuronide [extracellular space] ⇌ Galantamine Glucuronide [periplasm]

550. Glucuronate transport in via proton symport Galantamine Glucuronide, periplasmatic
   Galantamine Glucuronide [periplasm] + H+ [periplasm] → Galantamine Glucuronide [cytosol] + H+ [cytosol]

551. beta-glucuronidase reaction product export Galantamine, periplasmatic
   Galantamine [cytosol] → Galantamine [periplasm]

552. Galantamine diffusion extracellular to periplasm
   Galantamine [extracellular space] ⇌ Galantamine [periplasm]

553. L-glutamate diffusion extracellular to periplasm
   L-glutamate [extracellular space] ⇌ L-glutamate [periplasm]

554. L-glutamate transport via ABC system, periplasmatic, EC 3.6.3.21
   ATP [cytosol] + L-glutamate [periplasm] + H2O [cytosol] → ADP [cytosol] + L-glutamate [cytosol] + H+ [cytosol] + phosphate [cytosol]

555. L-glutamate transport in via proton symport, periplasmatic
   L-glutamate [periplasm] + H+ [periplasm] → L-glutamate [cytosol] + H+ [cytosol]

556. Major Facilitator (Mfs) Tcdb:2.A.18.6.3, periplasmatic
   L-glutamate [periplasm] + Sodium [periplasm] → L-glutamate [cytosol] + Sodium [cytosol]

557. Glycyl-L-asparagine diffusion extracellular to periplasm
   Glycyl-L-asparagine [extracellular space] ⇌ Glycyl-L-asparagine [periplasm]

558. Glycyl-L-asparagine transport via ABC system, periplasmatic
   ATP [cytosol] + Glycyl-L-asparagine [periplasm] + H2O [cytosol] → ADP [cytosol] + Glycyl-L-asparagine [cytosol] + H+ [cytosol] + phosphate [cytosol]

559. Glycyl-L-aspartate diffusion extracellular to periplasm
   Glycyl-L-aspartate [extracellular space] ⇌ Glycyl-L-aspartate [periplasm]

560. Glycyl-L-aspartate transport via ABC system, periplasmatic
   ATP [cytosol] + Glycyl-L-aspartate [periplasm] + H2O [cytosol] → ADP [cytosol] + Glycyl-L-aspartate [cytosol] + H+ [cytosol] + phosphate [cytosol]

561. glycine betaine diffusion extracellular to periplasm
   glycine betaine [extracellular space] ⇌ glycine betaine [periplasm]

562. Glycine betaine transport via ABC system, periplasmatic
   ATP [cytosol] + glycine betaine [periplasm] + H2O [cytosol] → ADP [cytosol] + glycine betaine [cytosol] + H+ [cytosol] + phosphate [cytosol]

563. Glycine betaine transport via proton symport, reversible, periplasmatic
   glycine betaine [periplasm] + H+ [periplasm] ⇌ glycine betaine [cytosol] + H+ [cytosol]

564. Glycerol 3-phosphate diffusion extracellular to periplasm
   Glycerol 3-phosphate [extracellular space] ⇌ Glycerol 3-phosphate [periplasm]

565. sn-Glycerol 3-phosphate transport via ABC system, periplasmatic, EC 3.6.3.20
   ATP [cytosol] + Glycerol 3-phosphate [periplasm] + H2O [cytosol] → ADP [cytosol] + Glycerol 3-phosphate [cytosol] + H+ [cytosol] + phosphate [cytosol]

566. glycerol-3-phosphate transport in via proton symport irreversible, periplasmatic
   Glycerol 3-phosphate [periplasm] + H+ [periplasm] → Glycerol 3-phosphate [cytosol] + H+ [cytosol]

567. glycolate diffusion extracellular to periplasm
   glycolate [extracellular space] ⇌ glycolate [periplasm]

568. glycolate transport via proton symport, reversible, periplasmatic
   glycolate [periplasm] + H+ [periplasm] ⇌ glycolate [cytosol] + H+ [cytosol]

569. Gly-Cys diffusion extracellular to periplasm
   Gly-Cys [extracellular space] ⇌ Gly-Cys [periplasm]

570. Gly-Cys ABC transporter, periplasmatic
   ATP [cytosol] + Gly-Cys [periplasm] + H2O [cytosol] → ADP [cytosol] + Gly-Cys [cytosol] + H+ [cytosol] + phosphate [cytosol]

571. Glycerol diffusion extracellular to periplasm
   Glycerol [extracellular space] ⇌ Glycerol [periplasm]

572. Glycerol Transport via Channel, periplasmatic
   Glycerol [cytosol] ⇌ Glycerol [periplasm]

573. Glycyl-L-glutamine diffusion extracellular to periplasm
   Glycyl-L-glutamine [extracellular space] ⇌ Glycyl-L-glutamine [periplasm]

574. Glycyl-L-glutamine transport via ABC system, periplasmatic
   ATP [cytosol] + Glycyl-L-glutamine [periplasm] + H2O [cytosol] → ADP [cytosol] + Glycyl-L-glutamine [cytosol] + H+ [cytosol] + phosphate [cytosol]

575. Glycyl-L-glutamate diffusion extracellular to periplasm
   Glycyl-L-glutamate [extracellular space] ⇌ Glycyl-L-glutamate [periplasm]

576. Glycyl-L-glutamate transport via ABC system, periplasmatic
   ATP [cytosol] + Glycyl-L-glutamate [periplasm] + H2O [cytosol] → ADP [cytosol] + Glycyl-L-glutamate [cytosol] + H+ [cytosol] + phosphate [cytosol]

577. Glycylleucine diffusion extracellular to periplasm
   Glycylleucine [extracellular space] ⇌ Glycylleucine [periplasm]

578. Transport of Glycylleucine by the Apical Pept1 Amino Acid Transporters, periplasmatic
   Glycylleucine [periplasm] + H+ [periplasm] → Glycylleucine [cytosol] + H+ [cytosol]

579. Glycyl-L-methionine diffusion extracellular to periplasm
   Glycyl-L-methionine [extracellular space] ⇌ Glycyl-L-methionine [periplasm]

580. Glycyl-L-methionine transport via ABC system, periplasmatic
   ATP [cytosol] + Glycyl-L-methionine [periplasm] + H2O [cytosol] → ADP [cytosol] + Glycyl-L-methionine [cytosol] + H+ [cytosol] + phosphate [cytosol]

581. Glycylphenylalanine diffusion extracellular to periplasm
   Glycylphenylalanine [extracellular space] ⇌ Glycylphenylalanine [periplasm]

582. Glycyl-L-phenylalanine transport via ABC system, periplasmatic
   ATP [cytosol] + Glycylphenylalanine [periplasm] + H2O [cytosol] → ADP [cytosol] + Glycylphenylalanine [cytosol] + H+ [cytosol] + phosphate [cytosol]

583. Glycylproline diffusion extracellular to periplasm
   Glycylproline [extracellular space] ⇌ Glycylproline [periplasm]

584. Glycyl-L-proline transport via ABC system, periplasmatic
   ATP [cytosol] + Glycylproline [periplasm] + H2O [cytosol] → ADP [cytosol] + Glycylproline [cytosol] + H+ [cytosol] + phosphate [cytosol]

585. Glycyl-L-tyrosine diffusion extracellular to periplasm
   Glycyl-L-tyrosine [extracellular space] ⇌ Glycyl-L-tyrosine [periplasm]

586. Glycyl-L-tyrosine transport via ABC system, periplasmatic
   ATP [cytosol] + Glycyl-L-tyrosine [periplasm] + H2O [cytosol] → ADP [cytosol] + Glycyl-L-tyrosine [cytosol] + H+ [cytosol] + phosphate [cytosol]

587. Glycine diffusion extracellular to periplasm
   Glycine [extracellular space] ⇌ Glycine [periplasm]

588. Glycine Reversible Transport via Proton Symport, periplasmatic
   Glycine [periplasm] + H+ [periplasm] ⇌ Glycine [cytosol] + H+ [cytosol]

589. Gemfibrozil 1-O-Beta-Glucuronide diffusion extracellular to periplasm
   Gemfibrozil 1-O-Beta-Glucuronide [extracellular space] ⇌ Gemfibrozil 1-O-Beta-Glucuronide [periplasm]

590. Glucuronate transport in via proton symport Gemfibrozil 1-O-Beta-Glucuronide, periplasmatic
   Gemfibrozil 1-O-Beta-Glucuronide [periplasm] + H+ [periplasm] → Gemfibrozil 1-O-Beta-Glucuronide [cytosol] + H+ [cytosol]

591. M3 Glucuronide diffusion extracellular to periplasm
   M3 Glucuronide [extracellular space] ⇌ M3 Glucuronide [periplasm]

592. Glucuronate transport in via proton symport M3 Glucuronide, periplasmatic
   M3 Glucuronide [periplasm] + H+ [periplasm] → M3 Glucuronide [cytosol] + H+ [cytosol]

593. beta-glucuronidase reaction product export Gemfibrozil M3 (Benzoic Acid Metabolite), periplasmatic
   Gemfibrozil M3 (Benzoic Acid Metabolite) [cytosol] → Gemfibrozil M3 (Benzoic Acid Metabolite) [periplasm]

594. Gemfibrozil M3 (Benzoic Acid Metabolite) diffusion extracellular to periplasm
   Gemfibrozil M3 (Benzoic Acid Metabolite) [extracellular space] ⇌ Gemfibrozil M3 (Benzoic Acid Metabolite) [periplasm]

595. M2 Glucuronide diffusion extracellular to periplasm
   M2 Glucuronide [extracellular space] ⇌ M2 Glucuronide [periplasm]

596. Glucuronate transport in via proton symport M2 Glucuronide, periplasmatic
   M2 Glucuronide [periplasm] + H+ [periplasm] → M2 Glucuronide [cytosol] + H+ [cytosol]

597. beta-glucuronidase reaction product export Gemfibrozil M2 (Benzyl Alcohol Metabolite), periplasmatic
   Gemfibrozil M2 (Benzyl Alcohol Metabolite) [cytosol] → Gemfibrozil M2 (Benzyl Alcohol Metabolite) [periplasm]

598. Gemfibrozil M2 (Benzyl Alcohol Metabolite) diffusion extracellular to periplasm
   Gemfibrozil M2 (Benzyl Alcohol Metabolite) [extracellular space] ⇌ Gemfibrozil M2 (Benzyl Alcohol Metabolite) [periplasm]

599. M1 Glucuronide diffusion extracellular to periplasm
   M1 Glucuronide [extracellular space] ⇌ M1 Glucuronide [periplasm]

600. Glucuronate transport in via proton symport M1 Glucuronide, periplasmatic
   M1 Glucuronide [periplasm] + H+ [periplasm] → M1 Glucuronide [cytosol] + H+ [cytosol]

601. beta-glucuronidase reaction product export Gemfibrozil M1 (4-Ring Hydroxylated Metabolite), periplasmatic
   Gemfibrozil M1 (4-Ring Hydroxylated Metabolite) [cytosol] → Gemfibrozil M1 (4-Ring Hydroxylated Metabolite) [periplasm]

602. Gemfibrozil M1 (4-Ring Hydroxylated Metabolite) diffusion extracellular to periplasm
   Gemfibrozil M1 (4-Ring Hydroxylated Metabolite) [extracellular space] ⇌ Gemfibrozil M1 (4-Ring Hydroxylated Metabolite) [periplasm]

603. beta-glucuronidase reaction product export Gemfibrozil, periplasmatic
   Gemfibrozil [cytosol] → Gemfibrozil [periplasm]

604. Gemfibrozil diffusion extracellular to periplasm
   Gemfibrozil [extracellular space] ⇌ Gemfibrozil [periplasm]

605. Guanosine diffusion extracellular to periplasm
   Guanosine [extracellular space] ⇌ Guanosine [periplasm]

606. Guanosine Transport in via Proton Symport Reversible, periplasmatic
   Guanosine [periplasm] + H+ [periplasm] ⇌ Guanosine [cytosol] + H+ [cytosol]

607. glucuronide-thiomethyl-acetaminophen conjugate diffusion extracellular to periplasm
   glucuronide-thiomethyl-acetaminophen conjugate [extracellular space] ⇌ glucuronide-thiomethyl-acetaminophen conjugate [periplasm]

608. Glucuronate transport in via proton symport glucuronide-thiomethyl-acetaminophen conjugate, periplasmatic
   glucuronide-thiomethyl-acetaminophen conjugate [periplasm] + H+ [periplasm] → glucuronide-thiomethyl-acetaminophen conjugate [cytosol] + H+ [cytosol]

609. Water diffusion extracellular to periplasm
   H2O [extracellular space] ⇌ H2O [periplasm]

610. H2O Transport via Diffusion, periplasmatic
   H2O [periplasm] ⇌ H2O [cytosol]

611. hydrogen transport, periplasmatic
   Hydrogen [cytosol] ⇌ Hydrogen [periplasm]

612. Hydrogen diffusion extracellular to periplasm
   Hydrogen [extracellular space] ⇌ Hydrogen [periplasm]

613. Hexadecanoate (n-C16:0) diffusion extracellular to periplasm
   Hexadecanoate (n-C16:0) [extracellular space] ⇌ Hexadecanoate (n-C16:0) [periplasm]

614. Hexadecanoate transport via proton symport, periplasmatic
   H+ [periplasm] + Hexadecanoate (n-C16:0) [periplasm] → H+ [cytosol] + Hexadecanoate (n-C16:0) [cytosol]

615. hexanesulfonate diffusion extracellular to periplasm
   hexanesulfonate [extracellular space] ⇌ hexanesulfonate [periplasm]

616. hexanesulfonate transport via ABC system, periplasmatic
   ATP [cytosol] + H2O [cytosol] + hexanesulfonate [periplasm] → ADP [cytosol] + H+ [cytosol] + hexanesulfonate [cytosol] + phosphate [cytosol]

617. Mercury (Hg+2) ABC transporter, periplasmatic
   ATP [cytosol] + H2O [cytosol] + Hg2+ [cytosol] → ADP [cytosol] + H+ [cytosol] + Hg2+ [periplasm] + phosphate [cytosol]

618. Hg2+ diffusion extracellular to periplasm
   Hg2+ [extracellular space] ⇌ Hg2+ [periplasm]

619. L-histidine diffusion extracellular to periplasm
   L-histidine [extracellular space] ⇌ L-histidine [periplasm]

620. Transport of L-Histidine by Y+ Transporter, periplasmatic
   L-histidine [cytosol] ⇌ L-histidine [periplasm]

621. L-histidine transport via ABC system, periplasmatic, EC 3.6.3.21
   ATP [cytosol] + H2O [cytosol] + L-histidine [periplasm] → ADP [cytosol] + H+ [cytosol] + L-histidine [cytosol] + phosphate [cytosol]

622. L histidine transport in via proton symport, periplasmatic
   H+ [periplasm] + L-histidine [periplasm] → H+ [cytosol] + L-histidine [cytosol]

623. Hesperetin 3,7-Diglucuronide diffusion extracellular to periplasm
   Hesperetin 3,7-Diglucuronide [extracellular space] ⇌ Hesperetin 3,7-Diglucuronide [periplasm]

624. Glucuronate transport in via proton symport Hesperetin 3 7-Diglucuronide, periplasmatic
   H+ [periplasm] + Hesperetin 3,7-Diglucuronide [periplasm] → H+ [cytosol] + Hesperetin 3,7-Diglucuronide [cytosol]

625. Hesperetin 3-O-Glucuronide 7-Sulfate diffusion extracellular to periplasm
   Hesperetin 3-O-Glucuronide 7-Sulfate [extracellular space] ⇌ Hesperetin 3-O-Glucuronide 7-Sulfate [periplasm]

626. Glucuronate transport in via proton symport Hesperetin 3-O-Glucuronide 7-Sulfate, periplasmatic
   H+ [periplasm] + Hesperetin 3-O-Glucuronide 7-Sulfate [periplasm] → H+ [cytosol] + Hesperetin 3-O-Glucuronide 7-Sulfate [cytosol]

627. Hesperetin 3-O-Glucuronide (Aglycone Of Hesperidin) diffusion extracellular to periplasm
   Hesperetin 3-O-Glucuronide (Aglycone Of Hesperidin) [extracellular space] ⇌ Hesperetin 3-O-Glucuronide (Aglycone Of Hesperidin) [periplasm]

628. Glucuronate transport in via proton symport Hesperetin 3-O-Glucuronide (Aglycone Of Hesperidin), periplasmatic
   H+ [periplasm] + Hesperetin 3-O-Glucuronide (Aglycone Of Hesperidin) [periplasm] → H+ [cytosol] + Hesperetin 3-O-Glucuronide (Aglycone Of Hesperidin) [cytosol]

629. beta-glucuronidase reaction product export Hesperetin 3-O-Glucuronide (Aglycone Of Hesperidin), periplasmatic
   Hesperetin 3-O-Glucuronide (Aglycone Of Hesperidin) [cytosol] → Hesperetin 3-O-Glucuronide (Aglycone Of Hesperidin) [periplasm]

630. beta-glucuronidase reaction product export Hesperetin 3-O-Sulfate, periplasmatic
   Hesperetin 3-O-Sulfate [cytosol] → Hesperetin 3-O-Sulfate [periplasm]

631. Hesperetin 3-O-Sulfate diffusion extracellular to periplasm
   Hesperetin 3-O-Sulfate [extracellular space] ⇌ Hesperetin 3-O-Sulfate [periplasm]

632. Hesperetin 7-O-Glucuronide 3-Sulfate diffusion extracellular to periplasm
   Hesperetin 7-O-Glucuronide 3-Sulfate [extracellular space] ⇌ Hesperetin 7-O-Glucuronide 3-Sulfate [periplasm]

633. Glucuronate transport in via proton symport Hesperetin 7-O-Glucuronide 3-Sulfate, periplasmatic
   H+ [periplasm] + Hesperetin 7-O-Glucuronide 3-Sulfate [periplasm] → H+ [cytosol] + Hesperetin 7-O-Glucuronide 3-Sulfate [cytosol]

634. Hesperetin 7-O-Glucuronide (Aglycone Of Hesperidin) diffusion extracellular to periplasm
   Hesperetin 7-O-Glucuronide (Aglycone Of Hesperidin) [extracellular space] ⇌ Hesperetin 7-O-Glucuronide (Aglycone Of Hesperidin) [periplasm]

635. Glucuronate transport in via proton symport Hesperetin 7-O-Glucuronide (Aglycone Of Hesperidin), periplasmatic
   H+ [periplasm] + Hesperetin 7-O-Glucuronide (Aglycone Of Hesperidin) [periplasm] → H+ [cytosol] + Hesperetin 7-O-Glucuronide (Aglycone Of Hesperidin) [cytosol]

636. beta-glucuronidase reaction product export Hesperetin 7-O-Glucuronide (Aglycone Of Hesperidin), periplasmatic
   Hesperetin 7-O-Glucuronide (Aglycone Of Hesperidin) [cytosol] → Hesperetin 7-O-Glucuronide (Aglycone Of Hesperidin) [periplasm]

637. beta-glucuronidase reaction product export Hesperetin 7-O-Sulfate, periplasmatic
   Hesperetin 7-O-Sulfate [cytosol] → Hesperetin 7-O-Sulfate [periplasm]

638. Hesperetin 7-O-Sulfate diffusion extracellular to periplasm
   Hesperetin 7-O-Sulfate [extracellular space] ⇌ Hesperetin 7-O-Sulfate [periplasm]

639. beta-glucuronidase reaction product export Hesperetin, periplasmatic
   Hesperetin [cytosol] → Hesperetin [periplasm]

640. Hesperetin diffusion extracellular to periplasm
   Hesperetin [extracellular space] ⇌ Hesperetin [periplasm]

641. Hypoxanthine diffusion extracellular to periplasm
   Hypoxanthine [extracellular space] ⇌ Hypoxanthine [periplasm]

642. Hypoxanthine transport irreversible, periplasmatic
   Hypoxanthine [periplasm] → Hypoxanthine [cytosol]

643. proton diffusion extracellular to periplasm
   H+ [extracellular space] ⇌ H+ [periplasm]

644. ibuprofen acyl glucuronide diffusion extracellular to periplasm
   ibuprofen acyl glucuronide [extracellular space] ⇌ ibuprofen acyl glucuronide [periplasm]

645. Glucuronate transport in via proton symport ibuprofen acyl glucuronide, periplasmatic
   H+ [periplasm] + ibuprofen acyl glucuronide [periplasm] → H+ [cytosol] + ibuprofen acyl glucuronide [cytosol]

646. beta-glucuronidase reaction product export ibuprofen-S, periplasmatic
   ibuprofen-S [cytosol] → ibuprofen-S [periplasm]

647. ibuprofen-S diffusion extracellular to periplasm
   ibuprofen-S [extracellular space] ⇌ ibuprofen-S [periplasm]

648. L-Idonate diffusion extracellular to periplasm
   L-Idonate [extracellular space] ⇌ L-Idonate [periplasm]

649. L-idonate transport via proton symport, reversible, periplasmatic, EC 3.6.3
   H+ [periplasm] + L-Idonate [periplasm] ⇌ H+ [cytosol] + L-Idonate [cytosol]

650. L-isoleucine diffusion extracellular to periplasm
   L-isoleucine [extracellular space] ⇌ L-isoleucine [periplasm]

651. L-isoleucine transport via ABC system, periplasmatic
   ATP [cytosol] + H2O [cytosol] + L-isoleucine [periplasm] → ADP [cytosol] + H+ [cytosol] + L-isoleucine [cytosol] + phosphate [cytosol]

652. L-isoleucine reversible transport via proton symport, periplasmatic
   H+ [periplasm] + L-isoleucine [periplasm] ⇌ H+ [cytosol] + L-isoleucine [cytosol]

653. Indomethacin Glucuronide diffusion extracellular to periplasm
   Indomethacin Glucuronide [extracellular space] ⇌ Indomethacin Glucuronide [periplasm]

654. Glucuronate transport in via proton symport Indomethacin Glucuronide, periplasmatic
   H+ [periplasm] + Indomethacin Glucuronide [periplasm] → H+ [cytosol] + Indomethacin Glucuronide [cytosol]

655. beta-glucuronidase reaction product export Indomethacin, periplasmatic
   Indomethacin [cytosol] → Indomethacin [periplasm]

656. Indomethacin diffusion extracellular to periplasm
   Indomethacin [extracellular space] ⇌ Indomethacin [periplasm]

657. indole-3-acetate diffusion extracellular to periplasm
   indole-3-acetate [extracellular space] ⇌ indole-3-acetate [periplasm]

658. Indole-3-acetate transport in via proton symport reversible, periplasmatic
   H+ [periplasm] + indole-3-acetate [periplasm] ⇌ H+ [cytosol] + indole-3-acetate [cytosol]

659. Indole diffusion extracellular to periplasm
   Indole [extracellular space] ⇌ Indole [periplasm]

660. Indole transport via proton symport, reversible, periplasmatic
   H+ [periplasm] + Indole [periplasm] ⇌ H+ [cytosol] + Indole [cytosol]

661. Inosine diffusion extracellular to periplasm
   Inosine [extracellular space] ⇌ Inosine [periplasm]

662. Inosine Transport in via Proton Symport, Reversible, periplasmatic
   H+ [periplasm] + Inosine [periplasm] ⇌ H+ [cytosol] + Inosine [cytosol]

663. Indanyl Glucuronide M1 diffusion extracellular to periplasm
   Indanyl Glucuronide M1 [extracellular space] ⇌ Indanyl Glucuronide M1 [periplasm]

664. Glucuronate transport in via proton symport Indanyl Glucuronide M1, periplasmatic
   H+ [periplasm] + Indanyl Glucuronide M1 [periplasm] → H+ [cytosol] + Indanyl Glucuronide M1 [cytosol]

665. beta-glucuronidase reaction product export Indinavir, periplasmatic
   Indinavir [cytosol] → Indinavir [periplasm]

666. Indinavir diffusion extracellular to periplasm
   Indinavir [extracellular space] ⇌ Indinavir [periplasm]

667. Isethionic acid diffusion extracellular to periplasm
   Isethionic acid [extracellular space] ⇌ Isethionic acid [periplasm]

668. isethionate transport via ABC system, periplasmatic
   ATP [cytosol] + H2O [cytosol] + Isethionic acid [periplasm] → ADP [cytosol] + H+ [cytosol] + Isethionic acid [cytosol] + phosphate [cytosol]

669. Isoniazid diffusion extracellular to periplasm
   Isoniazid [extracellular space] ⇌ Isoniazid [periplasm]

670. Isoniazid permease, periplasmatic
   Isoniazid [periplasm] ⇌ Isoniazid [cytosol]

671. Isosorbide 5-Mononitrate 2-Beta-D-Glucuronide diffusion extracellular to periplasm
   Isosorbide 5-Mononitrate 2-Beta-D-Glucuronide [extracellular space] ⇌ Isosorbide 5-Mononitrate 2-Beta-D-Glucuronide [periplasm]

672. Glucuronate transport in via proton symport Isosorbide 5-Mononitrate 2-Beta-D-Glucuronide, periplasmatic
   H+ [periplasm] + Isosorbide 5-Mononitrate 2-Beta-D-Glucuronide [periplasm] → H+ [cytosol] + Isosorbide 5-Mononitrate 2-Beta-D-Glucuronide [cytosol]

673. beta-glucuronidase reaction product export Isosorbide 5-Mononitrate, periplasmatic
   Isosorbide 5-Mononitrate [cytosol] → Isosorbide 5-Mononitrate [periplasm]

674. Isosorbide 5-Mononitrate  diffusion extracellular to periplasm
   Isosorbide 5-Mononitrate [extracellular space] ⇌ Isosorbide 5-Mononitrate [periplasm]

675. Ketoprofen Glucuronide diffusion extracellular to periplasm
   Ketoprofen Glucuronide [extracellular space] ⇌ Ketoprofen Glucuronide [periplasm]

676. Glucuronate transport in via proton symport Ketoprofen Glucuronide, periplasmatic
   H+ [periplasm] + Ketoprofen Glucuronide [periplasm] → H+ [cytosol] + Ketoprofen Glucuronide [cytosol]

677. beta-glucuronidase reaction product export Ketoprofen (2-(3-Benzoylphenyl)Propionic Acid), periplasmatic
   Ketoprofen (2-(3-Benzoylphenyl)Propionic Acid) [cytosol] → Ketoprofen (2-(3-Benzoylphenyl)Propionic Acid) [periplasm]

Subsystem: Transport, periplasmatic